Empty model structure (h-escoffier/vibrio-natriegens-apparent-turnover-numbers-example-simulations): UREA CYCLE
Organism: Homo sapiens
3 reactions and 3 genes.
The model file names no subsystems; reactions are grouped by the subsystem or pathway that their identifiers have in BiGG, VMH, KEGG or MetaCyc, so a group may be only a fragment of its pathway.

- glutamatem + 2 Hm + NADHm <=> Lglu5semialdehydem + H2Om + NADm in the mitochondrium. ALDH18A1 (EC 1.2.1.88, 1.5.1.12, 1.2.1.24, 1.2.1.5), encoded by ALDH4A1.
- ATPc + creatinec <=> ADPc + Hc + creatinePc in the cytosol. CK (EC 2.7.3.2), encoded by CKM or CKB.
- creatinePc => creatininec + Pic in the cytosol. CRTNsynthase, no gene assigned.

Genes: ALDH4A1, CKM, CKB